AGORA2 Helicobacter pylori Hp A 27: Pentose phosphate pathway
Organism: Helicobacter pylori Hp A 27
20 reactions and 16 genes.
Reactions are grouped by the subsystem they have in other AGORA2 strains.

1. arabinose isomerase (ARABI), EC 5.3.1.3
   D-Arabinose ⇌ D-ribulose  (cytoplasm)

2. D-ribulokinase (reversible) (RBK_Dr), EC 2.7.1.16, 2.7.1.47
   ATP + D-ribulose ⇌ ADP + H+ + D-ribulose 5-phosphate(2-)  (cytoplasm)
   Genes: DV47_RS02970

3. Ribulose 5-Phosphate 3-Epimerase (RPE), EC 5.1.3.1
   D-ribulose 5-phosphate(2-) ⇌ D-xylulose 5-phosphate(2-)  (cytoplasm)
   Genes: WP_000861497.1 or DV47_RS09810

4. D-xylulose-5-phosphate:thiamin diphosphate glycolaldehydetransferase (TDPGAT)
   H+ + Thiamine diphosphate + D-xylulose 5-phosphate(2-) ⇌ alpha,beta-Dihydroxyethyl-ThDP + Glyceraldehyde 3-phosphate  (cytoplasm)
   Genes: WP_002205611.1

5. Transaldolase (TALA), EC 2.2.1.2
   Glyceraldehyde 3-phosphate + Sedoheptulose 7-phosphate ⇌ D-Erythrose 4-phosphate + D-Fructose 6-phosphate  (cytoplasm)
   Genes: 992057.3.1453_41.peg

6. Sedoheptulose 1,7-bisphosphate D-glyceraldehyde-3-phosphate-lyase (FBA3), EC 4.1.2.13
   Sedoheptulose 1,7-bisphosphate ⇌ Dihydroxyacetone phosphate + D-Erythrose 4-phosphate  (cytoplasm)
   Genes: DV47_RS03450

7. Transketolase (TKT2), EC 2.2.1.1
   D-Erythrose 4-phosphate + D-xylulose 5-phosphate(2-) ⇌ D-Fructose 6-phosphate + Glyceraldehyde 3-phosphate  (cytoplasm)
   Genes: 992057.3.357_42.peg

8. Transketolase (TKT1), EC 2.2.1.1
   alpha-D-Ribose 5-phosphate + D-xylulose 5-phosphate(2-) ⇌ Glyceraldehyde 3-phosphate + Sedoheptulose 7-phosphate  (cytoplasm)
   Genes: 992057.3.357_42.peg

9. Ribose-5-Phosphate Isomerase (RPI), EC 5.3.1.6
   alpha-D-Ribose 5-phosphate ⇌ D-ribulose 5-phosphate(2-)  (cytoplasm)
   Genes: 992057.3.552_40.peg

10. beta-D-Glucose-6-phosphateNADP+ 1-oxoreductase (G6PBDH), EC 1.1.1.49
   beta-D-glucose 6-phosphate + NADP+ ⇌ 6-phospho-D-glucono-1,5-lactone + H+ + NADPH  (cytoplasm)
   Genes: 992057.3.1052_46.peg

11. Glucose 6-Phosphate Dehydrogenase (G6PDH2r), EC 1.1.1.363, 1.1.1.49
   D-Glucose 6-phosphate + NADP+ ⇌ 6-phospho-D-glucono-1,5-lactone + H+ + NADPH  (cytoplasm)
   Genes: 992057.3.1052_46.peg

12. 6-Phosphogluconolactonase (PGL), EC 3.1.1.31
   6-phospho-D-glucono-1,5-lactone + H2O → 6-Phospho-D-gluconate + H+  (cytoplasm)
   Genes: 992057.3.1053_31.peg

13. 6-phosphogluconate dehydratase (EDD), EC 4.2.1.12
   6-Phospho-D-gluconate → 2-Dehydro-3-deoxy-D-gluconate 6-phosphate + H2O  (cytoplasm)
   Genes: 992057.3.1051_2.peg

14. 2-dehydro-3-deoxy-phosphogluconate aldolase (EDA), EC 4.1.2.14
   2-Dehydro-3-deoxy-D-gluconate 6-phosphate → Glyceraldehyde 3-phosphate + Pyruvate  (cytoplasm)

15. Glucose dehydrogenase (ubiquinone-8 as acceptor), periplasmatic (GLCDepp)
   D-glucose [periplasm] + H2O [periplasm] + Ubiquinone-8 [cytoplasm] → D-gluconate [periplasm] + H+ [periplasm] + Ubiquinol-8 [cytoplasm]

16. gluconokinase (GNK), EC 2.7.1.12
   ATP + D-gluconate → 6-Phospho-D-gluconate + ADP + H+  (cytoplasm)

17. ATP:Sedoheptulose 1-Phosphotransferase (HMR_9800), EC 2.7.1.3
   Sedoheptulose + ATP ⇌ Sedoheptulose 1-phosphate + ADP + H+  (cytoplasm)
   Genes: WP_025445156.1

18. Phosphopentomutase (PPM), EC 5.4.2.-, 5.4.2.2, 5.4.2.7
   alpha-D-Ribose 1-phosphate ⇌ alpha-D-Ribose 5-phosphate  (cytoplasm)
   Genes: DV47_RS08025 or WP_001172230.1

19. Phosphoribosylpyrophosphate Synthetase (PRPPS), EC 2.7.6.1
   ATP + alpha-D-Ribose 5-phosphate ⇌ AMP + H+ + 5-Phospho-alpha-D-ribose 1-diphosphate  (cytoplasm)
   Genes: WP_002205701.1 or DV47_RS06035

20. 2-Deoxy-D-Ribose 1-Phosphate 1, 5-Phosphomutase Ec:5.4.2.7 (r0570)
   2-Deoxy-D-ribose 1-phosphate ⇌ 2-deoxy-D-ribose 5-phosphate(2-)  (cytoplasm)
   Genes: DV47_RS08025 or WP_001172230.1